One subsystem of output_pathwaytools_IAI1 (PaulineGHG/aucomana), a genome-scale metabolic model of an organism or community that the file does not name: 5 reactions and 8 genes.

- a glycogen + phosphate => an α-limit dextrin + α-D-glucopyranose 1-phosphate in the cytosol. maltodextrin phosphorylase, encoded by (ECIAI1_3574) or (ECIAI1_3561).
- α-D-glucopyranose 1-phosphate <=> D-glucopyranose 6-phosphate in the cytosol. phosphoglucomutase, encoded by ECIAI1_0667.
- maltotetraose + D-glucopyranose <=> maltotriose + maltose in the cytosol. 4-alpha-glucanotransferase (amylomaltase), encoded by ECIAI1_3560.
- maltotriose + H2O => maltose + D-glucopyranose in the cytosol. putative alpha-glucosidase, encoded by (ECIAI1_4078) or (ECIAI1_0403) or (ECIAI1_3830).
- D-glucopyranose + ATP => D-glucopyranose 6-phosphate + ADP + H+ in the cytosol. glucokinase, encoded by ECIAI1_2454.

Genes: ECIAI1_3560, ECIAI1_2454, ECIAI1_3574, ECIAI1_3561, ECIAI1_0667, ECIAI1_4078, ECIAI1_0403, ECIAI1_3830

Subsystem: glycogen degradation I